One subsystem of AGORA2 Salmonella enterica subsp enterica serovar Typhimurium str SL1344, a genome-scale metabolic model of Salmonella enterica subsp enterica serovar Typhimurium str SL1344, version 2.01: 6 reactions and 4 genes.

- Apigenin 7-O-beta-D-glucoside + UDP-apiose <-> Apigenin 7-O-[beta-D-apiosyl-(1->2)-beta-D-glucoside] + H+ + UDP in the cytosol. UDP-apiose:apigenin 7-O-beta-D-glucoside 2-O-beta-D-apiofuranosyltransferase, encoded by SL1344_RS02075.
- Arabinotriose + 2 H2O -> 3 L-arabinose in the periplasm. arabinotriose arabinosidase, periplasmatic, no gene assigned.
- L-arabinose + ATP <-> ADP + beta-L-Arabinose 1-phosphate in the cytosol. ATP:L-arabinose 1-phosphotransferase, encoded by SL1344_RS20800 or WP_000143970.1.
- H2O + Melibiose -> D-Galactose + D-glucose in the cytosol. a-galactosidase (melibiose) (EC 3.2.1.22), encoded by SL1344_RS22070.
- H2O + Stachyose <-> D-Galactose + Raffinose in the cytosol. a-galactosidase (stachyose) (EC 3.2.1.22), encoded by SL1344_RS22070.
- H2O + Raffinose -> D-Galactose + Sucrose in the cytosol. Raffinose galactohydrolase (EC 3.2.1.22), encoded by SL1344_RS22070.

Subsystem: Plant polysaccharide degradation